AGORA2 Escherichia coli TW09109: Tryptophan metabolism
Organism: Escherichia coli TW09109
11 reactions and 12 genes.

1. Acetyl Coenzyme A C-Acetyltransferase (ACACT1r), EC 2.3.1.9
   2 Acetyl-CoA <=> Acetoacetyl-CoA + CoA  (cytosol)
   Genes: (ECTW09109_RS01775 or ECTW09109_RS09850) or (ECTW09109_RS01775 or ECTW09109_RS07155 or ECTW09109_RS09850)
   Rhea 21039; KEGG R00238; MetaNetX MNXR95194

2. anthranilate synthase (ANS), EC 4.1.3.27
   chorismate + L-glutamine => anthranilate + L-glutamate + H+ + Pyruvate  (cytosol)
   Genes: 1005520.3.2051_2_5.peg or 1005520.3.2052_1.peg
   MetaNetX MNXR32743

3. anthranilate phosphoribosyltransferase (ANPRT), EC 2.4.2.18
   anthranilate + 5-Phospho-alpha-D-ribose 1-diphosphate => Diphosphate + N-(5-Phospho-D-ribosyl)anthranilate  (cytosol)
   Genes: 1005520.3.2051_2_5.peg
   MetaNetX MNXR68365

4. phosphoribosylanthranilate isomerase (PRAI), EC 5.3.1.24
   N-(5-Phospho-D-ribosyl)anthranilate <=> 1-(2-Carboxyphenylamino)-1-deoxy-D-ribulose 5-phosphate  (cytosol)
   Genes: 1005520.3.2050_9_6.peg
   MetaNetX MNXR4422

5. indole-3-glycerol-phosphate synthase (IGPS), EC 4.1.1.48
   1-(2-Carboxyphenylamino)-1-deoxy-D-ribulose 5-phosphate + H+ => C-(3-Indolyl)-glycerol 3-phosphate + CO2 + H2O  (cytosol)
   Genes: 1005520.3.2050_9_6.peg
   MetaNetX MNXR3091

6. tryptophan synthase (indoleglycerol phosphate) (TRPS1), EC 4.2.1.20
   C-(3-Indolyl)-glycerol 3-phosphate + L-serine => Glyceraldehyde 3-phosphate + H2O + L-tryptophan  (cytosol)
   Genes: 1005520.3.2048_10.peg or 1005520.3.2049_11.peg
   MetaNetX MNXR7565

7. (1S,2R)-1-C-(indol-3-yl)glycerol 3-phosphate (TRPS3r), EC 4.2.1.20
   C-(3-Indolyl)-glycerol 3-phosphate <=> Glyceraldehyde 3-phosphate + Indole  (cytosol)
   Genes: ECTW09109_RS16310 and ECTW09109_RS16305
   MetaNetX MNXR9546

8. tryptophan synthase (indole) (TRPS2), EC 4.2.1.122, 4.2.1.20
   Indole + L-serine => H2O + L-tryptophan  (cytosol)
   Genes: ECTW09109_RS16310 and ECTW09109_RS16305

9. Tryptophan 2-monooxygenase (L_TRPCOO), EC 1.13.12.3
   O2 + L-tryptophan => CO2 + H2O + Indole-3-acetamide  (cytosol)
   MetaNetX MNXR7538

10. Tryptophanase (L-tryptophan) irreversible (TRPAS2i)
   H2O + L-tryptophan => Indole + Ammonium + Pyruvate  (cytosol)

11. anthranilate synthase 2 (ANS2), EC 4.1.3.27
   chorismate + Ammonium => anthranilate + H2O + H+ + Pyruvate  (cytosol)
   Genes: ECTW09109_RS16295 and ECTW09109_RS16290
   MetaNetX MNXR81688

Genes: ECTW09109_RS01775, ECTW09109_RS09850, ECTW09109_RS07155, 1005520.3.2051_2_5.peg, 1005520.3.2052_1.peg, ECTW09109_RS16295, ECTW09109_RS16290, 1005520.3.2050_9_6.peg, 1005520.3.2048_10.peg, 1005520.3.2049_11.peg, ECTW09109_RS16310, ECTW09109_RS16305